Reactions with no subsystem in an organism or community that the file does not name (part 2 of 4)
Subsystem of 1_base (AuReMe/MeneVal), a genome-scale metabolic model of an organism or community that the file does not name. It holds 882 reactions and 940 genes.

- iron(III)-enterobactin complex + H2O → iron(III)-[N-(2,3-dihydroxybenzoyl)-L-serine trimer] complex + H+ in the cytosol. Ferric enterochelin esterase, encoded by (c1252) or (c0671).
- iron(III)-[N-(2,3-dihydroxybenzoyl)-L-serine trimer] complex + H2O + H+ → iron(III)-[(2,3-dihydroxybenzoylserine)2] complex + N-(2,3-dihydroxybenzoyl)-L-serine in the cytosol. RXN-20023, encoded by c0671.
- iron(III)-[(2,3-dihydroxybenzoylserine)2] complex + H2O + H+ → iron(III)-[N-(2,3-dihydroxybenzoyl)-L-serine] complex + N-(2,3-dihydroxybenzoyl)-L-serine in the cytosol. RXN-20024, encoded by c0671.
- maltose [extracellular] + ATP [cytosol] + H2O [cytosol] → maltose [cytosol] + ADP [cytosol] + phosphate [cytosol] + H+ [cytosol]. Maltose-ABC transport, encoded by c5005.
- H2O [cytosol] + ATP [cytosol] + L-arabinose [extracellular] → phosphate [cytosol] + ADP [cytosol] + H+ [cytosol] + L-arabinose [cytosol]. ABC-2-RXN, encoded by (c2312) or (c2683) or (c2314) or (c2313) or (c4677).
- Ni2+ [extracellular] + ATP [cytosol] + H2O [cytosol] → Ni2+ [cytosol] + ADP [cytosol] + phosphate [cytosol] + H+ [cytosol]. Nickel-ABC transport, encoded by (c4272) or (c4273) or (c4270) or (c4271) or (c4269).
- ATP [cytosol] + H2O [cytosol] + an alkylphosphonate [extracellular] → ADP [cytosol] + phosphate [cytosol] + an alkylphosphonate [cytosol] + H+ [cytosol]. ABC-23-RXN.cp, encoded by c5111.
- ATP [cytosol] + spermidine [extracellular] + H2O [cytosol] → ADP [cytosol] + phosphate [cytosol] + spermidine [cytosol] + H+ [cytosol]. Spermidine-ABC transport, encoded by c1477.
- glutathionylspermidine + H2O ⇌ glutathione + spermidine in the cytosol. gamma-L-Glutamyl-L-cysteinyl-glycine:spermidine amidase, encoded by c3725.
- 1-chloro-2,4-dinitrobenzene + glutathione → H+ + 2,4-dinitrophenyl-S-glutathione + chloride in the cytosol. GST-RXN, encoded by c2027.
- glycyl-glycine + glutathione → γ-L-glutamyl-glycylglycine + L-cysteinylglycine in the cytosol. Gamma-glutamyltranspeptidase precursor, encoded by c4236.
- 2 glutathione + S-sulfo-L-cysteine → glutathione disulfide + L-cysteine + sulfite + H+ in the cytosol. RXN-19629, encoded by (c1633) or (c0982).
- H+ + sulfite ⇌ hydrogensulfite in the cytosol. RXN-8315, no gene assigned.
- S-adenosyl-L-methionine + glutathione → S-methylglutathione + S-adenosyl-L-homocysteine + H+ in the cytosol. RXN-19922, encoded by c2299.
- thiarsahydroxy-[arsenate reductase] + glutathione + H+ → S-glutathionyl-thiarsahydroxy-[arsenate reductase] + H2O in the cytosol. Arsenate reductase, encoded by (c4301) or (c3012) or (c4433).
- S-glutathionyl-thiarsahydroxy-[arsenate reductase] + a glutaredoxin dithiol → S-arsorososulfanethiol-[arsenate reductase] + a [glutaredoxin]-glutathione disulfide + H2O in the cytosol. Arsenate reductase, encoded by (c4301) or (c3012) or (c4433).
- S-arsorososulfanethiol-[arsenate reductase] + 2 H2O → an [arsenate reductase]-L-cysteine + arsenite + H+ in the cytosol. Arsenate reductase, encoded by (c4301) or (c3012) or (c4433).
- an [arsenate reductase]-L-cysteine + arsenate + H+ → thiarsahydroxy-[arsenate reductase] + H2O in the cytosol. Arsenate reductase, encoded by (c4301) or (c3012) or (c4433).
- arsenite ⇌ arsenite2- + H+ in the cytosol. RXN-22316, no gene assigned.
- arsenite2- ⇌ arsenite3- + H+ in the cytosol. RXN-22317, no gene assigned.
- spermidine + 2-oxoglutarate ⇌ N-(3-aminopropyl)-4-aminobutanal + L-glutamate in the cytosol. RXN-22064, encoded by c3828.
- an aromatic amino acid + 2-oxoglutarate ⇌ an aromatic 2-oxo-acid + L-glutamate in the cytosol. Aromatic-amino-acid aminotransferase, encoded by c5031.
- an aliphatic α,ω-diamine + 2-oxoglutarate ⇌ L-glutamate + Aliphatic-Omega-Amino-Aldehydes in the cytosol. amine transaminase, encoded by c3828.
- a (6S)-5-formyltetrahydrofolate + ATP + L-glutamate → a (6S)-5-formyltetrahydrofolate + ADP + phosphate in the cytosol. RXN-6341, encoded by c2860.
- queuosine at position 34 of a tRNAAsp + ATP + L-glutamate → diphosphate + 2 H+ + glutamyl-queuosine at position 34 of a tRNAAsp + AMP in the cytosol. tRNA-queuosine glutamyltransferase, encoded by c0177.
- a [protein] C-terminal L-glutamate + L-glutamate + ATP → ADP + phosphate + H+ + a [protein] C-terminal α-L-glutamate-α-L-glutamate in the cytosol. Ribosomal protein S6 modification protein, encoded by c0985.
- ATP [cytosol] + putrescine [extracellular] + H2O [cytosol] → ADP [cytosol] + phosphate [cytosol] + putrescine [cytosol] + H+ [cytosol]. Putrescine-ABC transport, encoded by (c0988) or (c1477).
- ATP [cytosol] + phosphate [extracellular] + H2O [cytosol] → ADP [cytosol] + 2 phosphate [cytosol] + H+ [cytosol]. Orthophosphate-ABC transport, encoded by c4649.
- ATP [cytosol] + D-ribopyranose [extracellular] + H2O [cytosol] → ADP [cytosol] + phosphate [cytosol] + D-ribopyranose [cytosol] + H+ [cytosol]. Putative ribose ABC transporter, encoded by (c4677) or (c4017).
- aldehydo-D-ribose ⇌ D-ribopyranose in the cytosol. RXN-14883, no gene assigned.
- ATP [cytosol] + thiamine [extracellular] + H2O [cytosol] → ADP [cytosol] + phosphate [cytosol] + thiamine [cytosol] + H+ [cytosol]. Thiamin-ABC transport, encoded by c0082.
- pyridine + thiamine → heteropyrithiamine + 5-(2-hydroxyethyl)-4-methylthiazole in the cytosol. Thiamin:beta 2-methyl-4-aminopyrimidine-5-methenyltransferase, encoded by c0535.
- ATP [cytosol] + H2O [cytosol] + D-xylose [extracellular] → ADP [cytosol] + phosphate [cytosol] + H+ [cytosol] + D-xylose [cytosol]. xylose ABC transporter, encoded by (c2683) or (c4677) or (c2312) or (c2314) or (c2313).
- D-allose [extracellular] + ATP [cytosol] + H2O [cytosol] → D-allose [cytosol] + ADP [cytosol] + phosphate [cytosol] + H+ [cytosol]. D-Allose ABC transport, encoded by (c2683) or (c4677) or (c2312) or (c2314) or (c2313).
- ATP [cytosol] + cob(I)alamin [extracellular] + H2O [cytosol] → ADP [cytosol] + phosphate [cytosol] + cob(I)alamin [cytosol] + H+ [cytosol]. Vitamin B12 transport ATP-binding protein btuD, encoded by c2105.
- ATP + cob(I)alamin + H2O → adenosylcobalamin + diphosphate + phosphate in the cytosol. cob(I)alamin adenosyltransferase, encoded by c2984.
- taurine [extracellular] + ATP [cytosol] + H2O [cytosol] → taurine [cytosol] + ADP [cytosol] + phosphate [cytosol] + H+ [cytosol]. Taurine-ABC transport, encoded by (c0473) or (c0472).
- ATP [cytosol] + thiosulfate [extracellular] + H2O [cytosol] → ADP [cytosol] + phosphate [cytosol] + thiosulfate [cytosol] + H+ [cytosol]. Thiosulfate-ABC transport, encoded by c2956.
- a reduced thioredoxin + thiosulfate → sulfite + hydrogen sulfide + H+ + an oxidized thioredoxin in the cytosol. Putative thiosulfate sulfurtransferase ynjE precursor, encoded by (c2158) or (c4202).
- ATP [cytosol] + sulfate [extracellular] + H2O [cytosol] → ADP [cytosol] + sulfate [cytosol] + phosphate [cytosol] + H+ [cytosol]. Sulfate-ABC transport, encoded by c2956.
- H2O + an acetyl ester → an alcohol + acetate + H+ in the cytosol. Acetyl esterase, encoded by (c4189) or (c0596).
- an acyl-CoA + H2O → CoA + a carboxylate + H+ in the cytosol. ADP-dependent medium-chain-acyl-CoA hydrolase, encoded by (c0571) or (c0815) or (c1719).
- an N-acylated peptide + H2O → an N-acylated amino acid + a peptide in the cytosol. N-acylpeptide hydrolase, encoded by c1801.
- H2O + an acyl phosphate → phosphate + a carboxylate + H+ in the cytosol. Putative acylphosphatase, encoded by c1106.
- ATP → cyclic-AMP + diphosphate in the cytosol. Adenylate cyclase, encoded by (c4725) or (c3291) or (c3570) or (c3050) or (c3802).
- cyclic-AMP + H2O → H+ + AMP in the cytosol. Adenosine 3',5'-phosphate 5'-nucleotidohydrolase, encoded by c3778.
- an ADP-sugar + H2O → AMP + an α-D-aldose 1-phosphate + 2 H+ in the cytosol. ADP compounds hydrolase nudE, encoded by c4167.
- a primary alcohol + NAD+ ⇌ an aldehyde + NADH + H+ in the cytosol. ADH, encoded by c1911.
- an aldehyde + H2O + 2 an oxidized ferredoxin [iron-sulfur] cluster → a carboxylate + 3 H+ + 2 a reduced ferredoxin [iron-sulfur] cluster in the cytosol. AOR, encoded by c2067.
- 4 a reduced ferredoxin [iron-sulfur] cluster + acetylene + 8 ATP + 8 H2O → 4 an oxidized ferredoxin [iron-sulfur] cluster + H2 + 8 ADP + 8 phosphate + 4 H+ + ethene in the cytosol. RXN-20190, encoded by c2641.
- 2 H2 + dioxygen → 2 H2O in the cytosol. Knallgas reaction, encoded by c1115.
- formaldehyde + H2O + 2 an oxidized ferredoxin [iron-sulfur] cluster → formate + 3 H+ + 2 a reduced ferredoxin [iron-sulfur] cluster in the cytosol. RXN-21602, encoded by c2067.
- an [L-cysteine desulfurase]-S-sulfanyl-L-cysteine + a cytosine32 in tRNA + 2 a reduced ferredoxin [iron-sulfur] cluster + H+ + ATP → an [L-cysteine desulfurase]-L-cysteine + a 2-thiocytosine32 in tRNA + diphosphate + AMP + 2 an oxidized ferredoxin [iron-sulfur] cluster in the cytosol. L-cysteine:tRNA sulfurtransferase, encoded by c1818.
- H2O + 2 an oxidized ferredoxin [iron-sulfur] cluster + acetaldehyde → acetate + 3 H+ + 2 a reduced ferredoxin [iron-sulfur] cluster in the cytosol. RXN-21603, encoded by c2067.
- crotonaldehyde + H2O + 2 an oxidized ferredoxin [iron-sulfur] cluster → crotonate + 3 H+ + 2 a reduced ferredoxin [iron-sulfur] cluster in the cytosol. RXN-21604, encoded by c2067.
- 1-butanal + 2 an oxidized ferredoxin [iron-sulfur] cluster + H2O → butanoate + 3 H+ + 2 a reduced ferredoxin [iron-sulfur] cluster in the cytosol. RXN-21605, encoded by c2067.
- 1-propanal + H2O + 2 an oxidized ferredoxin [iron-sulfur] cluster → 2 a reduced ferredoxin [iron-sulfur] cluster + 3 H+ + propanoate in the cytosol. RXN-21606, encoded by c2067.
- propanoate + ATP + CoA ⇌ propanoyl-CoA + ADP + phosphate in the cytosol. Propionate--CoA ligase (ADP-forming), encoded by c3109.
- propanoyl-CoA + (S)-lactate ⇌ propanoate + (S)-lactoyl-CoA in the cytosol. Putative propionate CoA-transferase, encoded by (c2089) or (c5024).
- glutaraldehyde + H2O + 2 an oxidized ferredoxin [iron-sulfur] cluster → glutarate semialdehyde + 2 a reduced ferredoxin [iron-sulfur] cluster + 3 H+ in the cytosol. RXN-21607, encoded by c2067.
- a phosphate monoester + H2O → an alcohol + phosphate in the cytosol. Alkaline phosphatase precursor, encoded by (c3320) or (c0490).
- urea-1-carboxylate + H2O + 3 H+ → 2 ammonium + 2 CO2 in the cytosol. Urea-1-carboxylate amidohydrolase, encoded by (c0791) or (c0790).
- a monocarboxylic acid amide + H2O → a monocarboxylate + ammonium in the cytosol. Putative amidase, encoded by (c5274) or (c0716) or (c0369) or (c3784) or (c3411) or (c3725) or (c1067) or (c2457).
- an N-acylated aliphatic-L-amino acid + H2O → a carboxylate + an aliphatic L-amino acid in the cytosol. Acylase I, encoded by c4924.
- H2O + an N-modified aminoacyl-[tRNA] → an N-modified amino acid + H+ + an uncharged tRNA in the cytosol. Peptidyl-tRNA hydrolase, encoded by (c0382) or (c1662) or (c0230) or (c1669).
- ATP + H2O → ADP + phosphate + H+ in the cytosol. ATP phosphohydrolase (protein-secreting), encoded by c3540.
- H2O + a β-lactam → a substituted β-amino acid + H+ in the cytosol. Beta-lactamase precursor, encoded by (c3302) or (c0480) or (c5238).
- carbonic acid ⇌ H2O + CO2 in the cytosol. Carbonic acid hydro-lyase, encoded by (c0044) or (c0155) or (c1664).
- a carboxylic ester + H2O → an alcohol + a carboxylate + H+ in the cytosol. B-esterase, encoded by c4189.
- a CDP-diacylglycerol + H2O → a 1,2-diacyl-sn-glycerol 3-phosphate + CMP + 2 H+ in the cytosol. CDP-diacylglycerol pyrophosphatase, encoded by (c4870) or (c4940).
- a sulfatide + H2O → a cerebroside + H+ + sulfate in the cytosol. arylsulfatase A, encoded by c0022.
- citrate → oxaloacetate + acetate in the cytosol. Citrate lyase, encoded by (c0706) or (c0704).
- H2O + a ribonucleoside 2',3'-cyclic phosphate → a ribonucleoside 3'-phosphate + H+ in the cytosol. Putative conserved protein, encoded by (c4896) or (c5312).
- cytidine + GTP → H+ + CMP + GDP in the cytosol. Uridine kinase, encoded by c2593.
- a D-threo-aldose + NAD+ ⇌ a (2S,3R)-aldono-1,5-lactone + NADH + H+ in the cytosol. (2S,3R)-aldose dehydrogenase, encoded by c0413.
- H2O + D-cysteine → ammonium + pyruvate + hydrogen sulfide in the cytosol. D-Cysteine sulfide-lyase (deaminating), encoded by c2333.
- (2E,4Z)-deca-2,4-dienoyl-CoA + NADPH + H+ → (2E)-dec-2-enoyl-CoA + NADP+ in the cytosol. 2,4-dienoyl-CoA reductase (NADPH), encoded by c3839.
- 5,6-dihydrouracil + NAD+ ⇌ uracil + NADH + H+ in the cytosol. 5,6-Dihydrouracil:NAD+ oxidoreductase, encoded by c0524.
- uracil + FMN-N5-peroxide → FMN-N5-oxide + (Z)-3-ureidoacrylate in the cytosol. RXN-20707, encoded by c1149.
- D-serine → pyruvate + ammonium in the cytosol. D-serine dehydratase, encoded by c2901.
- a polyphosphate + H2O ⇌ an oligophosphate in the cytosol. endopolyphosphatase, encoded by c3311.
- a long-chain acyl ethyl ester + H2O → a long-chain fatty acid + ethanol + H+ in the cytosol. FAEES, encoded by c4189.
- N-formyl-L-methionine + H2O → L-methionine + formate in the cytosol. N-Formyl-L-methionine amidohydrolase, encoded by c4047.
- α-D-glucose 6-phosphate ⇌ β-D-glucose 6-phosphate in the cytosol. alpha-D-Glucose 6-phosphate ketol-isomerase, encoded by c4991.
- glucose-1,6-bisphosphate + a β-phosphoglucomutase + H+ ⇌ β-D-glucose 6-phosphate + a phosphorylated β-phosphoglucomutase in the cytosol. Putative beta-phosphoglucomutase, encoded by c1789.
- a phosphorylated β-phosphoglucomutase + β-D-glucopyranose 1-phosphate ⇌ glucose-1,6-bisphosphate + a β-phosphoglucomutase + H+ in the cytosol. Putative beta-phosphoglucomutase, encoded by c1789.
- a peptide with a penultimate glycine + H2O → a peptide with a C-terminal glycine + an amino acid in the cytosol. Gly-X carboxypeptidase, encoded by predicted_SF1332_vs_AE014075.1;predicted_EC042_1442_vs_AE014075.1.
- an amino acid + a 5-L-glutamyl-[peptide] → an α-(5-L-glutamyl)-amino acid + a peptide + 2 H+ in the cytosol. Gamma-glutamyltranspeptidase precursor, encoded by c4236.
- GDP + H2O → H+ + GMP + phosphate in the cytosol. GDP phosphohydrolase, encoded by c1513.
- a D-hexose + ATP → D-hexose 6-phosphate + ADP + H+ in the cytosol. Glucokinase, encoded by c2927.
- H2O + hippurate → glycine + benzoate in the cytosol. N-Benzoylglycine amidohydrolase, encoded by c4924.
- L-allo-threonine ⇌ glycine + acetaldehyde in the cytosol. Low-specificity L-threonine aldolase, encoded by c1003.
- L-threo-3-phenylserine ⇌ glycine + benzaldehyde in the cytosol. Low-specificity L-threonine aldolase, encoded by c1003.
- 4-hydroxy-L-threonine ⇌ glycine + glycolaldehyde in the cytosol. Low-specificity L-threonine aldolase, encoded by c1003.
- L-iditol + NAD+ ⇌ keto-L-sorbose + NADH + H+ in the cytosol. L-iditol:NAD+ 2-oxidoreductase, encoded by (c3067) or (c2178) or (c2181).
- NADP+ + L-idonate → 5-dehydro-D-gluconate + NADPH + H+ in the cytosol. L-idonate 2-dehydrogenase, encoded by c5368.
- D-gluconate + NAD+ ⇌ 5-dehydro-D-gluconate + NADH + H+ in the cytosol. RXN0-7101, encoded by c0321 and c5367.
- L-tartrate → H2O + oxaloacetate in the cytosol. L(+)-tartrate dehydratase, encoded by (c3812) or (c3813).
- H2O + a protein with a basic C-terminal amino-acid → a peptide + a basic amino acid in the cytosol. CPN, encoded by predicted_UTI89_C1597_vs_AE014075.1.
- a 1-acyl-sn-glycero-3-phosphocholine + H2O → H+ + a carboxylate + sn-glycero-3-phosphocholine in the cytosol. Lysophospholipase L2, encoded by c4747.
- GDP + H+ + α-D-mannose 1-phosphate → phosphate + GDP-α-D-mannose in the cytosol. Mannose-1-phosphate guanylyltransferase, encoded by (c2577) or (c2575) or (c2558).
- GDP-α-D-mannose + H2O → D-mannose + H+ + GDP in the cytosol. GDP-mannose mannosyl hydrolase, encoded by c2577.
- an N10-formyltetrahydrofolate + an L-methionyl-[initiator tRNAMet] → a tetrahydrofolate + an N-formyl-L-methionyl-[initiator tRNAmet] + H+ in the cytosol. Methionyl-tRNA formyltransferase, encoded by c4048.
- 2 H+ + 2 e- → H2 in the cytosol. Formate hydrogenlyase, encoded by (c3281) or (c3279) or (c3283) or (c3278) or (c3282).
- an N-acyl-neuraminate 9-phosphate + H2O → an N-acyl-neuraminate + phosphate in the cytosol. N-acylneuraminate-9-phosphatase, encoded by c3958.
- 2 H+ + riboflavin + NADPH → reduced riboflavin + NADP+ in the cytosol. FMN reductase, encoded by (c4636) or (c1144) or (c1894) or (c1080) or (c4791).
- a nucleoside triphosphate + H2O → phosphate + a nucleoside diphosphate + H+ in the cytosol. ATP phosphohydrolase (protein-secreting), encoded by (c2986) or (c3540).
- a single-stranded RNA + phosphate ⇌ a single-stranded RNA + a nucleoside diphosphate in the cytosol. Polyribonucleotide nucleotidyltransferase, encoded by (c4027) or (c3920).
- a ribonucleic acid + phosphate ⇌ a ribonucleic acid + a nucleoside diphosphate in the cytosol. Ribonuclease PH, encoded by c4467.
- a nucleoside triphosphate + a ribonucleic acid ⇌ diphosphate + a ribonucleic acid in the cytosol. DNA-directed RNA polymerase alpha chain, encoded by (c4056) or (c4474) or (c4944) or (c4945) or (c4824) or (c4331) or (c5017) or (c5113).
- ATP + a ribonucleic acid → diphosphate + a ribonucleic acid in the cytosol. Poly(A) polymerase, encoded by c0176.
- a ribonucleic acid + H2O → a nucleoside 5'-monophosphate in the cytosol. RXN0-4223, encoded by c2045.
- a nucleoside triphosphate + H2O → a nucleoside 5'-monophosphate + diphosphate + H+ in the cytosol. nucleoside-triphosphate diphosphatase, encoded by c3346.
- enol-oxaloacetate → oxaloacetate in the cytosol. Fumarate hydratase class I, aerobic, encoded by c2004.
- a [protein]-L-proline (ω = 180) ⇌ a [protein]-L-proline (ω = 0) in the cytosol. FKBP-type 22 kDa peptidyl-prolyl cis-trans isomerase, encoded by (c5306) or (c4121) or (c0066) or (c0557) or (c4123) or (c0551) or (c0641) or (c4138) or (c4697) or (c0032).
- 2 a phenolic donor + hydrogen peroxide → 2 H2O + 2 a phenoxyl radical of a phenolic donor in the cytosol. Japanese radish peroxidase, encoded by (c4900) or (c3008).
- 3-phenyl-2-oxopropanoate ⇌ enol-phenylpyruvate in the cytosol. Phenylpyruvate keto-enol-isomerase, no gene assigned.
- L(or D)-O-phosphoserine + H2O + H+ → serine + phosphate in the cytosol. Phosphoserine phosphatase, encoded by (c5473) or (c3007) or (c4619).
- H2O + a purine ribonucleoside → D-ribofuranose + a purine base in the cytosol. ANase, encoded by c2696.
- aldehydo-D-ribose ⇌ D-ribofuranose in the cytosol. RXN-14882, no gene assigned.
- pyrazinamide + H2O → ammonium + pyrazine-2-carboxylate in the cytosol. Pyrazinamidase/nicotinamidase, encoded by (c5274) or (c0369) or (c3784) or (c3411) or (c0716) or (c3725) or (c1067) or (c2172) or (c2457).
- 2 H2O + NAD+ + (S)-1-pyrroline-5-carboxylate → H+ + L-glutamate + NADH in the cytosol. 1-pyrroline-5-carboxylate dehydrogenase, encoded by c1151.
- H+ + NADPH + 2 a quinone → NADP+ + 2 a semiquinone in the cytosol. Quinone oxidoreductase, encoded by c5020.
- a C-nitro compound + 2 NADPH + 2 H+ → a hydroxylamino group-containing compound + 2 NADP+ + H2O in the cytosol. Oxygen-insensitive NADPH nitroreductase, encoded by c0984.
- an organic hydroperoxide + NADH + H+ → an alcohol + H2O + NAD+ in the cytosol. Alkyl hydroperoxide reductase C22 protein, encoded by (c0694) or (c0695).
- a reduced thioredoxin + a ribonucleoside diphosphate → a 2'-deoxyribonucleoside 5'-diphosphate + an oxidized thioredoxin + H2O in the cytosol. Ribonucleoside-diphosphate reductase 1, encoded by (c2777) or (c3229) or (c2776) or (c3228) or (c3348).
- a pyrimidine nucleoside + H2O + H+ → a pyrimidine base + D-ribofuranose in the cytosol. N-ribosylpyrimidine nucleosidase, encoded by c2696.
- ATP + ribulose ⇌ ADP + L(or D)-ribulose 5-phosphate + H+ in the cytosol. L-ribulokinase, encoded by c0075.
- CoA + an apo-AsbD acyl-carrier protein ⇌ adenosine 3',5'-bisphosphate + a holo-[AsbD acyl-carrier protein] + H+ in the cytosol. Holo-[acyl-carrier protein] synthase, encoded by (c4268) or (c3087).
- adenosine 3',5'-bisphosphate + H2O → phosphate + AMP in the cytosol. Adenosine 3',5'-bisphosphate 3'(2')-phosphohydrolase, encoded by c5313.
- an apo-[VibB aryl-carrier protein] + CoA ⇌ a holo-[VibB aryl-carrier protein] + adenosine 3',5'-bisphosphate + H+ in the cytosol. Holo-[acyl-carrier protein] synthase, encoded by (c4268) or (c3087) or (c4635).
- 2,3-dihydroxybenzoate + a holo-[VibB aryl-carrier protein] + ATP → a 2,3-dihydroxybenzoyl-[VibB] + AMP + diphosphate in the cytosol. RXN-19448, encoded by c0681.
- 7,8-dihydromonapterin → glycolaldehyde + 6-(hydroxymethyl)-7,8-dihydropterin in the cytosol. Dihydroneopterin aldolase, encoded by (c3808) or (c2846).
- a myo-inositol monophosphate + H2O → myo-inositol + phosphate in the cytosol. Inositol-1-monophosphatase, encoded by (c3059) or (c1137).
- 1D-myo-inositol 5-monophosphate + H2O → myo-inositol + phosphate in the cytosol. Inositol-1-monophosphatase, encoded by (c3059) or (c1137).
- 1D-myo-inositol 6-monophosphate + H2O → myo-inositol + phosphate in the cytosol. Inositol-1-monophosphatase, encoded by (c3059) or (c1137).
- S-adenosyl-L-methionine + a 2-demethylmenaquinol → S-adenosyl-L-homocysteine + a menaquinol + H+ in the cytosol. 2-demethylmenaquinone methyltransferase, encoded by c4782.
- 2 a menaquinol [cytosol] + 4 H+ [cytosol] + dioxygen [cytosol] → 2 a menaquinone [cytosol] + 4 H+ [extracellular] + 2 H2O [cytosol]. Cytochrome BD-II oxidase, encoded by (c1119) or (c1120).
- a menaquinone + NADH + H+ → a menaquinol + NAD+ in the cytosol. RXN-20991, encoded by (c2829) or (c2825) or (c2826) or (c2819) or (c2828) or (c2822) or (c2821) or (c2827) or (c2823) or (c2818) or (c2824) or (c2817) or (c2820).
- a menaquinone + NADH + H+ → a menaquinol + NAD+ in the cytosol. RXN0-5388, encoded by (c2829) or (c2825) or (c2826) or (c2819) or (c2828) or (c2822) or (c2821) or (c2827) or (c2823) or (c2818) or (c2824) or (c2817) or (c2820).
- wound RNA + ATP + H2O → an unwound RNA + ADP + phosphate + H+ in the cytosol. ATP-dependent RNA helicase srmB, encoded by (c1840) or (c3100) or (c0181) or (c0880) or (c4700) or (c1817) or (c0070) or (c3916).
- H2O + a supercoiled duplex DNA + ATP → ADP + phosphate + H+ + 2 a single stranded DNA in the cytosol. ATP-dependent DNA helicase recG, encoded by (c4698) or (c1099) or (c4223 and c4744) or (c4477) or (c4734) or (c0883) or (c5026).
- a single stranded DNA + H2O → a ribonucleoside 5'-monophosphate + a single-stranded oligodeoxyribonucleotide in the cytosol. Exodeoxyribonuclease VII small subunit, encoded by (c3028) or (c0533).
- a ribonucleoside 5'-monophosphate + H2O → a ribonucleoside + phosphate in the cytosol. Adenosine 5'-monophosphate phosphohydrolase, encoded by (c2832) or (c5454) or (c4898) or (c4895) or (c0600).
- a single stranded DNA + H2O → a 5'-phosphooligonucleotide in the cytosol. Endonuclease IV, encoded by c2694.
- a single stranded DNA + a ribonucleoside triphosphate → ssDNA/pppN(pN)n-1 hybrid + diphosphate in the cytosol. DNA primase, encoded by (c1495) or (c3817).
- hydantoin + H2O ⇌ N-carbamoylglycine + H+ in the cytosol. RXN-11217, encoded by c3451.
- 2 a peptidoglycan dimer (meso-diaminopimelate containing) → a peptidoglycan with D,D cross-links (meso-diaminopimelate containing) + D-alanine in the cytosol. peptidoglycan transpeptidase (Gram-negative bacteria), encoded by (c0722) or (c3939) or (c0924) or (c2452) or (c2538).
- N,N'-diacetylchitobiose + H2O → N-acetyl-β-D-glucosaminyl-(1→4)-D-glucosamine + acetate in the cytosol. 2-(acetylamino)-4-O-[2-(acetylamino)-2-deoxy-beta-D-glucopyranosyl]-2-deoxy-D-glucopyranose acetylhydrolase, encoded by c2132.
- an isoprenoid diphosphate + 4-Hydroxybenzoate → a 4-hydroxy-3-polyprenylbenzoate + diphosphate in the cytosol. 4-hydroxybenzoate nonaprenyltransferase, encoded by c5010.
- a 4-hydroxy-3-polyprenylbenzoate + H+ → a 2-(all-trans-polyprenyl)phenol + CO2 in the cytosol. RXN-15309, encoded by c4790.
- a 2-(all-trans-polyprenyl)phenol + dioxygen + NADPH + H+ → a 3-(all-trans-polyprenyl)benzene-1,2-diol + H2O + NADP+ in the cytosol. RXN-18459, encoded by c4784.
- S-adenosyl-L-methionine + a guanine745 in 23S rRNA → an N1-methylguanine745 in 23S rRNA + H+ + S-adenosyl-L-homocysteine in the cytosol. Ribosomal RNA large subunit methyltransferase A, encoded by c2229.
- S-adenosyl-L-methionine + a guanine2445 in 23S rRNA → an N2-methylguanine2445 in 23S rRNA + S-adenosyl-L-homocysteine + H+ in the cytosol. 23S rRNA (guanine2445-N2)-methyltransferase, encoded by c5450.
- S-adenosyl-L-methionine + a guanine1207 in 16S rRNA → S-adenosyl-L-homocysteine + an N2-methylguanine1207 in 16S rRNA + H+ in the cytosol. Ribosomal RNA small subunit methyltransferase C, encoded by c5450.
- S-adenosyl-L-methionine + guanosine2251 in 23S rRNA → 2-O-methylguanosine2251 in 23S rRNA + S-adenosyl-L-homocysteine + H+ in the cytosol. 23S rRNA (guanosine2251-2'-O)-methyltransferase, encoded by c5264.
- S-adenosyl-L-methionine + a cytosine967 in 16S rRNA → a 5-methylcytosine967 in 16S rRNA + S-adenosyl-L-homocysteine + H+ in the cytosol. 16S rRNA (cytosine967-C5)-methyltransferase, encoded by c4049.
- S-adenosyl-L-methionine + a cytosine1407 in 16S rRNA → S-adenosyl-L-homocysteine + a 5-methylcytosine1407 in 16S rRNA + H+ in the cytosol. 16S rRNA (cytosine1407-C5)-methyltransferase, encoded by c2244.
- S-adenosyl-L-methionine + a guanine748 in 23S rRNA → S-adenosyl-L-homocysteine + an N1-methylguanine748 in 23S rRNA + H+ in the cytosol. 23S rRNA (guanine748-N1)-methyltransferase, encoded by c2229.
- S-adenosyl-L-methionine + a uracil747 in 23S rRNA → a 5-methyluracil747 in 23S rRNA + S-adenosyl-L-homocysteine + H+ in the cytosol. 23S rRNA (uracil747-C5)-methyltransferase, encoded by c0992.
- S-adenosyl-L-methionine + a uracil1939 in 23S rRNA → a 5-methyluracil1939 in 23S rRNA + S-adenosyl-L-homocysteine + H+ in the cytosol. 23S rRNA (Uracil-5-)-methyltransferase rumA, encoded by c3348.
- 4 S-adenosyl-L-methionine + adenine1518/adenine1519 in 16S rRNA → 4 S-adenosyl-L-homocysteine + 4 H+ + N6-dimethyladenine1518/N6-dimethyladenine1519in 16S rRNA in the cytosol. 16S rRNA (adenine1518-N6/adenine1519-N6)-dimethyltransferase, encoded by c0064.
- S-adenosyl-L-methionine + a guanine1835 in 23S rRNA → S-adenosyl-L-homocysteine + an N2-methylguanine1835 in 23S rRNA + H+ in the cytosol. 23S rRNA (guanine1835-N2)-methyltransferase, encoded by c5450.
- S-adenosyl-L-methionine + a cytidine1402 in 16S rRNA → S-adenosyl-L-homocysteine + an N4-methylcytidine1402 in 16S rRNA + H+ in the cytosol. 16S rRNA (cytosine1402-N4)-methyltransferase, encoded by c0100.
- S-adenosyl-L-methionine + a 3-demethyubiquinol → an ubiquinol + S-adenosyl-L-homocysteine + H+ in the cytosol. 3-demethylubiquinone-9 3-methyltransferase, encoded by (c4782) or (c2774).
- 2 an ubiquinol [cytosol] + dioxygen [cytosol] + 8 H+ [cytosol] → 2 a ubiquinone [cytosol] + 8 H+ [extracellular] + 2 H2O [cytosol]. Cytochrome O ubiquinol oxidase protein cyoD, encoded by (c0542) or (c0541) or (c0543) or (c0540) or (c0539).
- 2 superoxide [extracellular] + a ubiquinone [cytosol] + 2 H+ [cytosol] → 2 dioxygen [extracellular] + an ubiquinol [cytosol]. Cytochrome b561 homolog 2, encoded by (c1323) or (c1844).
- dioxygen [extracellular] → dioxygen [cytosol]. TransportSeed-OXYGEN-MOLECULE, no gene assigned.
- dioxygen + H2O + an Nα-methyl L-amino acid → an L-amino acid + formaldehyde + hydrogen peroxide in the cytosol. N-methyl-L-amino-acid oxidase, encoded by c1326.
- an L-amino acid ⇌ a D-amino acid in the cytosol. L-amino acid racemase, encoded by (c4151) or (c3537).
- a methylated nucleobase within DNA + dioxygen + 2-oxoglutarate → a nucleobase within DNA + CO2 + formaldehyde + succinate in the cytosol. Alkylated DNA repair protein alkB, encoded by c2753.
- an organic molecule + H2O + 2 dioxygen → an alcohol + 2 superoxide + 2 H+ in the cytosol. Possible hypoxanthine oxidase xdhD, encoded by c3459.
- thymine + dioxygen + FMNH2 + NADH → (Z)-2-methylureidoacrylate + H2O + FMN + H+ + NAD+ in the cytosol. pyrimidine oxygenase, encoded by c1149.
- FMNH2 + dioxygen + isethionate → glycolaldehyde + sulfite + FMN + 2 H+ + H2O in the cytosol. Alkanesulfonate monooxygenase, encoded by c1078.
- 3-(N-morpholino)propanesulfonate + FMNH2 + dioxygen → 3-(N-morpholino)propanal + sulfite + H2O + FMN + 2 H+ in the cytosol. Alkanesulfonate monooxygenase, encoded by c1078.
- 2 2,6-dimethoxyphenol + dioxygen → 3,3',5,5'-tetramethoxydiphenoquinone + 2 H2O in the cytosol. RXN-17944, encoded by c0152.
- an N1-methyladenine in DNA + 2-oxoglutarate + dioxygen → an adenine in DNA + CO2 + formaldehyde + succinate in the cytosol. Alkylated DNA repair protein alkB, encoded by c2753.
- S-adenosyl-L-methionine + an adenine in DNA → S-adenosyl-L-homocysteine + an N6-methyladenine in DNA + H+ in the cytosol. Hypothetical adenine-specific methylase yhdJ, encoded by (c5424) or (c4028) or (c4157) or (c2876) or (c0941).
- an N3-methylcytosine in DNA + 2-oxoglutarate + dioxygen → a cytosine in DNA + CO2 + formaldehyde + succinate + H+ in the cytosol. Alkylated DNA repair protein alkB, encoded by c2753.
- S-adenosyl-L-methionine + a cytosine in DNA → a 5-methylcytosine in DNA + S-adenosyl-L-homocysteine + H+ in the cytosol. DNA-cytosine methyltransferase, encoded by (c4028) or (c2380) or (c5424).
- 1-methyl-dAMP + 2-oxoglutarate + dioxygen → dAMP + formaldehyde + succinate + CO2 in the cytosol. Alkylated DNA repair protein alkB, encoded by c2753.
- FMNH2 + dioxygen → FMN-N5-peroxide + 2 H+ in the cytosol. RXN-22443, encoded by c1149.
- thymine + FMN-N5-peroxide → (Z)-2-methylureidoacrylate + FMN-N5-oxide in the cytosol. RXN-20708, encoded by c1149.
- 4 Fe2+ + 4 H+ + dioxygen → 4 Fe3+ + 2 H2O in the cytosol. Bacterioferritin, encoded by (c4107) or (c2321) or (c0152) or (c0898).
- Fe3+ + enterobactin → iron(III)-enterobactin complex + 6 H+ in the cytosol. RXN-20002, no gene assigned.
- triglucosyl-enterobactin + Fe3+ → iron(III)-[triglucosyl-enterobactin] complex + 6 H+ in the cytosol. RXN-20015, no gene assigned.
- 2,3-dihydroxybenzoate + dioxygen → 2 H+ + 2-carboxymuconate in the cytosol. RXN0-2943, encoded by c0152.
- 4 Cu+ + 4 H+ + dioxygen → 4 Cu2+ + 2 H2O in the cytosol. Cuprous Oxidase (Cu+1), encoded by c0152.
- Cu2+ [cytosol] + ATP [cytosol] + H2O [cytosol] → Cu2+ [extracellular] + phosphate [cytosol] + H+ [cytosol] + ADP [cytosol]. Copper-transporting P-type ATPase, encoded by c0604.
- Cu2+ [extracellular] → Cu2+ [cytosol]. TransportSeed-CU+2, no gene assigned.
- dioxygen + H2O + N-methyl-L-tryptophan → formaldehyde + L-tryptophan + hydrogen peroxide in the cytosol. N-methyl-L-tryptophan oxidase, encoded by c1326.
- L-tryptophan + H2O → indole + pyruvate + ammonium in the cytosol. Tryptophanase, encoded by c4631.
- 1-butanesulfonate + dioxygen + FMNH2 → 1-butanal + sulfite + H2O + FMN + 2 H+ in the cytosol. Alkanesulfonate monooxygenase, encoded by c1078.
- 1-methyl-dATP + 2-oxoglutarate + dioxygen → dATP + formaldehyde + succinate + CO2 in the cytosol. Alkylated DNA repair protein alkB, encoded by c2753.
- dATP + 2 hydroxyl radical → H2O + 2-hydroxy-dATP in the cytosol. RXN-14290, no gene assigned.
- 2-hydroxy-dATP + H2O → diphosphate + H+ + 2-hydroxy-dAMP in the cytosol. (2'-deoxy) ribonucleoside 5'-triphosphate pyrophosphohydrolase, encoded by c2160.
- dATP + H2O → dAMP + diphosphate + H+ in the cytosol. dATP pyrophosphohydrolase, encoded by c2279.
- 2 a uridine34 in tRNA + dioxygen → 2 a 5-hydroxyuridine34 in tRNA in the cytosol. RXN0-7349, encoded by c1321.
- N1-methyladenine + dioxygen + 2-oxoglutarate → adenine + CO2 + formaldehyde + succinate in the cytosol. Alkylated DNA repair protein alkB, encoded by c2753.
- adenine + 2 hydroxyl radical → isoguanine + H2O in the cytosol. RXN-15139, no gene assigned.
- an N1-ethyladenine in DNA + 2-oxoglutarate + dioxygen → an adenine in DNA + acetaldehyde + succinate + CO2 in the cytosol. Alkylated DNA repair protein alkB, encoded by c2753.
- dioxygen + an (S)-2-hydroxycarboxylate → hydrogen peroxide + a 2-oxo carboxylate in the cytosol. (S)-2-hydroxy-acid oxidase, encoded by (c3709) or (c0422).
- a reduced electron-transfer flavoprotein + a ubiquinone → an ubiquinol + an oxidized electron-transfer flavoprotein + H+ in the cytosol. ETF-QO, encoded by c0053.
- glutaryl-CoA + an oxidized electron-transfer flavoprotein + 2 H+ → crotonyl-CoA + CO2 + a reduced electron-transfer flavoprotein in the cytosol. glutaryl coenzyme A dehydrogenase, encoded by c2097.
- a reduced electron-transfer flavoprotein + ubiquinone-6 → ubiquinol-6 + an oxidized electron-transfer flavoprotein + H+ in the cytosol. 1.5.5.1-RXN-YEAST, encoded by c0053.
- a long-chain 2,3,4-saturated fatty acyl CoA + an oxidized electron-transfer flavoprotein + H+ → a reduced electron-transfer flavoprotein + a long-chain (2E)-2-enoyl-CoA in the cytosol. acyl CoA dehydrogenase, encoded by c0371.
- ammonia + H+ ⇌ ammonium in the cytosol. RXN-11811, no gene assigned.
- a uridine516 in 16S rRNA → a 16S rRNA pseudouridine516 in the cytosol. Ribosomal small subunit pseudouridine synthase A, encoded by c2720.
- uridine2457 in 23S rRNA → a pseudouridine2457 in 23S rRNA in the cytosol. Ribosomal large subunit pseudouridine synthase D, encoded by (c3116) or (c4988) or (c1514).
- a uridine2604 in 23S rRNA → a pseudouridine2604 in 23S rRNA in the cytosol. Ribosomal large subunit pseudouridine synthase D, encoded by (c3116) or (c4988).
- uridine2605 in 23S rRNA → a pseudouridine2605 in 23S rRNA in the cytosol. Ribosomal large subunit pseudouridine synthase D, encoded by (c3116) or (c1734) or (c4988) or (c1716).
- a 23S rRNA uridine1911/1915/1917 → a pseudouridine1911/1915/1917 in 23S rRNA in the cytosol. Ribosomal large subunit pseudouridine synthase D, encoded by (c3116) or (c4988).
- uridine955/2504/2580 in 23S rRNA → a pseudouridine955/2504/2580 in 23S rRNA in the cytosol. Ribosomal large subunit pseudouridine synthase C, encoded by (c3116) or (c4988) or (c1355).
- a uridine55 in tRNA → a pseudouridine55 in tRNA in the cytosol. Pus10, encoded by (c3357) or (c3922).
- a uridine65 in tRNA → a pseudouridine65 in tRNA in the cytosol. TruC, encoded by (c3357) or (c3922).
- a uridine13 in tRNA → a pseudouridine13 in tRNA in the cytosol. Pus7 protein, encoded by (c3357) or (c3312) or (c3922).
- a uridine32 in tRNA → a pseudouridine32 in tRNA in the cytosol. Ribosomal large subunit pseudouridine synthase D, encoded by (c4988) or (c3116) or (c3357) or (c0069) or (c3922).
- uridine746 in 23S rRNA → a pseudouridine746 in 23S rRNA in the cytosol. 23S RNA PSI746 synthase, encoded by (c0069) or (c3116) or (c1514) or (c4988).
- an α-D-galactoside + H2O → α-D-galactopyranose + a non galactosylated galactose acceptor in the cytosol. Alpha-galactosidase, encoded by (c5124) or (c1174) or (c1920).
- 1-palmitoyl-2-linoleoyl-phosphatidylcholine + H2O → 1-linoleoyl-sn-glycero-3-phosphocholine + palmitate + H+ in the cytosol. Phospholipase A1 precursor, encoded by c4742.
- palmitate + a soluble [acyl-carrier protein] + ATP → a palmitoyl-[acp] + AMP + diphosphate in the cytosol. acyl-[acyl-carrier-protein] synthetase  (n-C16:0), encoded by c3431.
- an oxidized flavin + NADH + H+ → a reduced flavin + NAD+ in the cytosol. Putative flavin:NADH reductase ycdH, encoded by c1144.
- S-adenosyl-L-methionine + a guanine37 in tRNA → an N1-methylguanine37 in tRNA + S-adenosyl-L-homocysteine + H+ in the cytosol. tRNA (Guanine-N(1)-)-methyltransferase, encoded by c3128.
- S-adenosyl-L-methionine + a guanine9 in tRNA → an N1-methylguanine9 in tRNA + S-adenosyl-L-homocysteine + H+ in the cytosol. S-adenosyl-L-methionine:tRNA (guanine9-N1)-methyltransferase, encoded by c3128.
- an L-asparaginyl-[tRNAAsn] + H2O → L-asparagine + tRNAAsn + H+ in the cytosol. L-asparaginyl-tRNAasn hydrolase, encoded by (c1662) or (c1669) or (c0230) or (c0382).
- L-asparagine ⇌ D-asparagine in the cytosol. RXN-20896, encoded by (c4151) or (c3537).
- (2R,3S)-3-isopropylmalate ⇌ (2S)-2-isopropylmalate in the cytosol. 3-isopropylmalate dehydratase, encoded by (c0087) or (c0089).
- phosphatidylglycerolphosphate (1-oleoyl, 2-palmitoyl) + H2O → 1-oleoyl-2-palmitoyl-phosphatidylglycerol + phosphate in the cytosol. Phosphatidylglycerophosphatase A, encoded by (c1747) or (c2711) or (c0529).
- H+ + 2-iminoacetate + H2O → glyoxylate + ammonium in the cytosol. RXN-13329, no gene assigned.
- uroporphyrinogen-III + 2 S-adenosyl-L-methionine → precorrin-2 + 2 S-adenosyl-L-homocysteine + H+ in the cytosol. Putative uroporphyrin-III C-methyltransferase, encoded by (c4144) or (c4722) or (c2197) or (c4263).